One subsystem of Streptococcus pneumoniae R6 SEED model (ModelSEED/ProjectNotebooks), a genome-scale metabolic model of Streptococcus pneumoniae R6: 4 reactions and 2 genes.

- Oxaloacetate + Pretyrosine <=> L-Aspartate + Prephenate in the cytosol. L-Aspartate:2-oxoglutarate aminotransferase (EC 2.6.1.57), encoded by peg.35.
- NADP + Prephenate => NADPH + CO2 + p-hydroxyphenylpyruvate in the cytosol. Prephenate:NADP+ oxidoreductase(decarboxylating) (EC 1.3.1.13), encoded by peg.1230.
- 2-Oxoglutarate + L-Tyrosine <=> L-Glutamate + p-hydroxyphenylpyruvate in the cytosol. L-Tyrosine:2-oxoglutarate aminotransferase (EC 2.6.1.1), encoded by peg.35.
- 2-Oxoglutarate + L-Phenylalanine <=> L-Glutamate + Phenylpyruvate in the cytosol. L-Phenylalanine:2-oxoglutarate aminotransferase (EC 2.6.1.1), encoded by peg.35.

Genes: peg.35, peg.1230

Subsystem: Phenylalanine and Tyrosine Branches from Chorismate